One subsystem of 1290427.3 (emmamglass/PATHGENN), a genome-scale metabolic model of Rickettsia prowazekii str. NMRC Madrid E: 16 reactions and 14 genes.
The model file names no subsystems; reactions are grouped by the subsystem or pathway that their identifiers have in BiGG, VMH, KEGG or MetaCyc, so a group may be only a fragment of its pathway.
The model names genes by KEGG entries, such as rpr:RP885. These are probably homologs, not this organism's own genes.

- UroporphyrinogenI + 4 H+ → CoproporphyrinogenI + 4 CO2 in the cytosol. RXN-10642 (EC 4.1.1.37), encoded by rpr:RP885.
- Protoporphyrin + Fe2+ ⇌ Heme + 2 H+ in the cytosol. FCLT (EC 4.99.1.1), encoded by rpl:H375_6310.
- Farnesyldiphosphate + H2O + Heme ⇌ hemeO + PPi + H+ in the cytosol. Heme O Biosynthesis (EC 2.5.1.-), encoded by rpn:H374_7290.
- Nicotinate ribonucleotide + Dimethylbenzimidazole ⇌ Niacin + alpha-Ribazole 5'-phosphate + H+ in the cytosol. CobT (EC 2.4.2.21), encoded by bpl:BURPS1106A_1037.
- H2O + alpha-Ribazole 5'-phosphate → alpha-Ribazole + Phosphate in the cytosol. alpha-ribazole 5-phosphate phosphatase (EC 3.1.3.73), encoded by kre:GWK63_00375.
- L-Glutamate1-semialdehyde ⇌ 5-Aminolevulinate in the cytosol. (S)-4-Amino-5-oxopentanoate 4,5-aminomutase (EC 5.4.3.8), encoded by ncn:BZZ01_15460.
- 2 5-Aminolevulinate → 2 H2O + H+ + Porphobilinogen in the cytosol. 5-Aminolevulinate hydro-lyase(adding 5-aminolevulinate and (EC 4.2.1.24), encoded by rpr:RP539.
- 4 Porphobilinogen + H2O → Hydroxymethylbilane + 4 NH3 in the cytosol. (4-[2-carboxyethyl]-3-[carboxymethyl]pyrrol-2-yl)methyltransferase (hydrolysing) (EC 2.5.1.61, 4.3.1.8), encoded by rpn:H374_6020.
- Hydroxymethylbilane ⇌ H2O + UroporphyrinogenIII in the cytosol. Hydroxymethylbilane hydro-lyase(cyclizing) (EC 4.2.1.75), encoded by cbj:H04402_00992.
- UroporphyrinogenIII + 4 H+ → 4 CO2 + CoproporphyrinogenIII in the cytosol. Uroporphyrinogen Iii Decarboxylase (EC 4.1.1.37), encoded by rpr:RP885.
- O2 + 2 H+ + CoproporphyrinogenIII → ProtoporphyrinogenIX + 2 H2O + 2 CO2 in the cytosol. Coproporphyrinogen Iii Oxidase (EC 1.3.3.3), encoded by rpr:RP882.
- 2 S-Adenosyl-L-methionine + CoproporphyrinogenIII ⇌ 2 CO2 + 2 L-Methionine + ProtoporphyrinogenIX + 2 5'-Deoxyadenosine in the cytosol. Coproporphyrinogen-Iii:S-Adenosyl-L-Methionine Oxidoreductase(Decarboxylating) (EC 1.3.98.3, 1.3.99.22), encoded by aoe:Clos_1230.
- 2 S-Adenosyl-L-methionine + UroporphyrinogenIII ⇌ Precorrin 2 + 2 S-Adenosyl-homocysteine + H+ in the cytosol. Uroporphyrinogen Methyltransferase (EC 2.1.1.107), encoded by cbj:H04402_00992.
- Precorrin 5 + H2O + S-Adenosyl-L-methionine ⇌ Precorrin 6A + S-Adenosyl-homocysteine + Acetate + 2 H+ in the cytosol. Precorrin 5 <=> Precorrin 6X (EC 2.1.1.152), encoded by mbry:B1812_16085.
- Co2+ + Sirohydrochlorin ⇌ Cobalt-precorrin 2 + 2 H+ in the cytosol. Anaerobic Cobalt Chelatase (EC 4.99.1.3), encoded by kal:KALB_1452.
- O2 + 4 H+ + 4 Fe2+ ⇌ 4 fe3 + 2 H2O in the cytosol. Ferroxidase, Iron Ii:Oxygen Oxidoreductase (EC 1.16.3.1), encoded by magq:MGMAQ_2172.

Genes: rpr:RP885, rpn:H374_6020, rpr:RP539, rpl:H375_6310, bpl:BURPS1106A_1037, rpr:RP882, kre:GWK63_00375, rpn:H374_7290, cbj:H04402_00992, aoe:Clos_1230, ncn:BZZ01_15460, kal:KALB_1452, magq:MGMAQ_2172, mbry:B1812_16085

Subsystem: Porphyrin and chlorophyll metabolism